PS_utrecht_gapfilled_RCH2-N-Acetyl-D-glucosamine (NJPBioInfoProjects/bf768_final_project_psimiae_database): Lysine biosynthesis
Organism: an organism or community that the file does not name
7 reactions and 2 genes.
The model file names no subsystems; reactions are grouped by the subsystem or pathway that their identifiers have in BiGG, VMH, KEGG or MetaCyc, so a group may be only a fragment of its pathway.

1. rxn03012, EC 3.5.99.-
   L-2-Amino-6-oxopimelate → H2O + H+ + tetrahydrodipicolinate  (cytosol)

2. N-Succinyl-LL-2,6-diaminoheptanedioate amidohydrolase, EC 3.5.1.18
   H2O + N-Succinyl-L-2,6-diaminopimelate ⇌ Succinate + LL-2,6-Diaminopimelate  (cytosol)
   Genes: PS417_06155

3. L-aspartate-4-semialdehyde hydro-lyase [adding pyruvate and cyclizing; (2S,4S)-4-hydroxy-2,3,4,5-tetrahydrodipicolinate-forming], EC 4.3.3.7
   Pyruvate + L-Aspartate4-semialdehyde ⇌ H2O + H+ + (2S,4S)-4-Hydroxy-2,3,4,5-tetrahydrodipicolinate  (cytosol)
   Genes: PS417_14310

4. UDP-N-acetylmuramoyl-L-alanyl-D-glutamate:(L)-meso-2,6-diaminoheptanedioate gamma-ligase (ADP-forming), EC 6.3.2.13
   meso-2,6-Diaminopimelate + UDP-N-acetylmuramoyl-L-alanyl-D-glutamate + ATP → UDP-N-acetylmuramoyl-L-alanyl-D-gamma-glutamyl-meso-2-6-diaminopimelate + Phosphate + ADP + H+  (cytosol)

5. UDP-N-acetylmuramoyl-L-alanyl-D-glutamyl-meso-2,6-diaminoheptanedioate:D-alanyl-D-alanine ligase(ADP-forming), EC 6.3.2.10, 6.3.2.15
   UDP-N-acetylmuramoyl-L-alanyl-D-gamma-glutamyl-meso-2-6-diaminopimelate + ATP + Ala-Ala → ADP + Phosphate + UDP-N-acetylmuramoyl-L-alanyl-D-glutamyl-6-carboxy-L-lysyl-D-alanyl- D-alanine + H+  (cytosol)

6. 2,3,4,5-Tetrahydrodipicolinate:NAD+ oxidoreductase, EC 1.3.1.26
   Dihydrodipicolinate + H+ + NADH → NAD + tetrahydrodipicolinate  (cytosol)

7. meso-2,6-diaminoheptanedioate carboxy-lyase (L-lysine-forming), EC 4.1.1.20
   H+ + meso-2,6-Diaminopimelate → CO2 + L-Lysine  (cytosol)

Genes: PS417_06155, PS417_14310